Pyrimidine metabolism in Propionibacterium freudenreichii subsp. shermanii (strain ATCC 9614 / CIP 103027 / CIRM-BIA1)
Subsystem of Path2Models BMID000000141126, a genome-scale metabolic model of Propionibacterium freudenreichii subsp. shermanii (strain ATCC 9614 / CIP 103027 / CIRM-BIA1). It holds 35 reactions and 33 genes.
The model assigns no subsystems; reactions are grouped by the KEGG pathway of their KEGG reaction, so a group may be only a fragment of its pathway. Arrows are two-way because the pipeline did not curate directions.

1. ATP:UMP phosphotransferase (MNXR56029_i), EC 2.7.4.14, 2.7.4.22, 2.7.4.25, 2.7.4.4
   UDP + ADP <=> ATP + UMP(2-)  (intracellular)
   Genes: PFREUD_14760 or PFREUD_11270
   KEGG R00158

2. UMP:diphosphate phospho-alpha-D-ribosyltransferase (MNXR56037_i), EC 2.4.2.9
   uracil + 5-phosphoribosyl diphosphate <=> diphosphate(3-) + UMP(2-)  (intracellular)
   Genes: PFREUD_19730
   KEGG R00966

3. Orotidine-5'-phosphate:diphosphate phospho-alpha-D-ribosyl-transferase (MNXR55810_i), EC 2.4.2.10
   orotate + 5-phosphoribosyl diphosphate <=> diphosphate(3-) + orotidine 5'-phosphate(3-)  (intracellular)
   Genes: PFREUD_19200
   KEGG R01870

4. orotidine-5'-phosphate carboxy-lyase (UMP-forming) (MNXR3967_i), EC 4.1.1.23
   H(+) + orotidine 5'-phosphate(3-) <=> CO(2) + UMP(2-)  (intracellular)
   Genes: PFREUD_11450
   KEGG R00965

5. Uridine triphosphate pyrophosphohydrolase (MNXR3903_i), EC 3.1.3.31, 3.1.4.1, 3.6.1.19, 3.6.1.23, 3.6.1.8, 3.6.1.9
   H(+) + diphosphate(3-) + UMP(2-) <=> UTP (3-) + H2O  (intracellular)
   Genes: PFREUD_07600 or PFREUD_17330
   KEGG R00662

6. UTP:RNA uridylyltransferase (MNXR59158_i), EC 2.7.7.48, 2.7.7.52, 2.7.7.6
   diphosphate(3-) + A 3'-phosphopolynucleotide <=> UTP (3-) + A 3'-phosphopolynucleotide  (intracellular)
   Genes: PFREUD_05600 or PFREUD_05610 or PFREUD_06070 or PFREUD_11420
   KEGG R00443

7. polyribonucleotide:phosphate uridylyltransferase (MNXR59153_i), EC 2.7.7.8
   UDP + A 3'-phosphopolynucleotide <=> A 3'-phosphopolynucleotide + phosphate  (intracellular)
   Genes: PFREUD_14570
   KEGG R00438

8. CTP:RNA cytidylyltransferase (DNA-directed) (MNXR59157_i), EC 2.7.7.48, 2.7.7.6
   A 3'-phosphopolynucleotide + CTP(3-) <=> diphosphate(3-) + A 3'-phosphopolynucleotide  (intracellular)
   Genes: PFREUD_05600 or PFREUD_05610 or PFREUD_06070 or PFREUD_11420
   KEGG R00442

9. polyribonucleotide:phosphate cytidylyltransferase (MNXR59155_i), EC 2.7.7.8
   CDP + A 3'-phosphopolynucleotide <=> A 3'-phosphopolynucleotide + phosphate  (intracellular)
   Genes: PFREUD_14570
   KEGG R00440

10. Deoxycytidine triphosphate:DNA deoxynucleotidyltransferase (DNA-directed) (MNXR14584_i), EC 2.7.7.7
   diphosphate(3-) + DNA <=> dCTP(3-) + DNA  (intracellular)
   Genes: PFREUD_00080 or PFREUD_01710 or PFREUD_03820 or PFREUD_08660 or PFREUD_11830 or PFREUD_15360 or PFREUD_20530
   KEGG R00377

11. ATP:dCDP phosphotransferase (MNXR55764_i), EC 2.7.4.6
   H(+) + ATP + dCDP <=> dCTP(3-) + ADP  (intracellular)
   Genes: PFREUD_08360
   KEGG R02326

12. deoxythymidine triphosphate:DNA deoxynucleotidyltransferase (DNA-directed) (MNXR14585_i), EC 2.7.7.7
   diphosphate(3-) + DNA <=> dTTP(3-) + DNA  (intracellular)
   Genes: PFREUD_00080 or PFREUD_01710 or PFREUD_03820 or PFREUD_08660 or PFREUD_11830 or PFREUD_15360 or PFREUD_20530
   KEGG R00378

13. ATP:dTDP phosphotransferase (MNXR55761_i), EC 2.7.4.6
   H(+) + dTDP + ATP <=> dTTP(3-) + ADP  (intracellular)
   Genes: PFREUD_08360
   KEGG R02093

14. dUTP nucleotidohydrolase (MNXR1816_i), EC 3.6.1.19, 3.6.1.23
   H2O + dUTP(3-) <=> H(+) + diphosphate(3-) + dUMP  (intracellular)
   Genes: PFREUD_07600 or PFREUD_17330
   KEGG R02100

15. dCMP aminohydrolase (MNXR1461_i), EC 3.5.4.12, 3.5.4.14
   H(+) + H2O + dCMP(2-) <=> NH4(+) + dUMP  (intracellular)
   Genes: PFREUD_05030
   KEGG R01663

16. ATP:dUMP phosphotransferase (MNXR56041_i), EC 2.7.4.14, 2.7.4.22, 2.7.4.25, 2.7.4.4, 2.7.4.9, 2.7.4.-
   dUDP + ADP <=> dUMP + ATP  (intracellular)
   Genes: PFREUD_20540
   KEGG R02098

17. 5,10-Methylenetetrahydrofolate:dUMP C-methyltransferase (MNXR5095_i), EC 2.1.1.45
   (6R)-5,10-methylenetetrahydrofolate + dUMP <=> dTMP + dihydrofolate(2-)  (intracellular)
   Genes: PFREUD_07610
   KEGG R02101

18. ATP:dTMP phosphotransferase (MNXR55303_i), EC 2.7.4.12, 2.7.4.9
   dTDP + ADP <=> dTMP + ATP  (intracellular)
   Genes: PFREUD_20540
   KEGG R02094

19. UTP:ammonia ligase (ADP-forming) (MNXR1317_i), EC 6.3.4.2
   2 H(+) + CTP(3-) + ADP + phosphate <=> UTP (3-) + NH4(+) + ATP  (intracellular)
   Genes: PFREUD_13650
   KEGG R00571

20. ATP:UDP phosphotransferase (MNXR55759_i), EC 2.7.4.6
   H(+) + UDP + ATP <=> UTP (3-) + ADP  (intracellular)
   Genes: PFREUD_08360
   KEGG R00156

21. UTP:L-glutamine amido-ligase (ADP-forming) (MNXR32700_i), EC 6.3.4.2
   2 H(+) + CTP(3-) + ADP + L-glutamate + phosphate <=> UTP (3-) + H2O + ATP + L-glutamine zwitterion  (intracellular)
   Genes: PFREUD_13650
   KEGG R00573

22. hydrogen-carbonate:L-glutamine amido-ligase (ADP-forming, carbamate-phosphorylating) (MNXR33037_i), EC 6.3.5.5
   H2O + 2 ATP + L-glutamine zwitterion + bicarbonate <=> 2 H(+) + carbamoyl phosphate(2-) + 2 ADP + L-glutamate + phosphate  (intracellular)
   Genes: PFREUD_11470 or PFREUD_11480
   KEGG R00575

23. carbamoyl-phosphate:L-aspartate carbamoyltransferase (MNXR856_i), EC 2.1.3.2
   H(+) + N-carbamoyl-L-aspartate(2-) + phosphate <=> carbamoyl phosphate(2-) + L-aspartate(1-)  (intracellular)
   Genes: PFREUD_17440
   KEGG R01397

24. (S)-dihydroorotate:fumarate oxidoreductase (MNXR9364_i), EC 1.3.98.1
   orotate + succinate(2-) <=> (S)-dihydroorotate + fumarate(2-)  (intracellular)
   Genes: PFREUD_01850 or PFREUD_07080 or PFREUD_11460
   KEGG R01867

25. (S)-dihydroorotate amidohydrolase (MNXR1576_i), EC 3.5.2.3
   H2O + (S)-dihydroorotate <=> H(+) + N-carbamoyl-L-aspartate(2-)  (intracellular)
   Genes: PFREUD_08620
   KEGG R01993

26. (S)-dihydroorotate:quinone oxidoreductase (MNXR59294_i), EC 1.3.5.2
   orotate + a quinol <=> a quinone + (S)-dihydroorotate  (intracellular)
   Genes: PFREUD_01850 or PFREUD_07080 or PFREUD_11460
   KEGG R01868

27. (S)-dihydroorotate:NAD+ oxidoreductase (MNXR5700_i), EC 1.3.1.14, 1.3.3.2, 1.3.99.11
   H(+) + NADH(2-) + orotate <=> (S)-dihydroorotate + NAD(+)  (intracellular)
   Genes: PFREUD_01850 or PFREUD_07080 or PFREUD_11460
   KEGG R01869

28. ATP:CDP phosphotransferase (MNXR55760_i), EC 2.7.4.3, 2.7.4.6
   H(+) + CDP + ATP <=> CTP(3-) + ADP  (intracellular)
   Genes: PFREUD_08360
   KEGG R00570

29. ATP:CMP phosphotransferase (MNXR55182_i), EC 2.7.4.14, 2.7.4.25, 2.7.4.3
   CDP + ADP <=> ATP + CMP  (intracellular)
   Genes: PFREUD_11270
   KEGG R00512

30. 2'-Deoxyuridine 5'-diphosphate:oxidized-thioredoxin 2'-oxidoreductase (MNXR55892_i), EC 1.17.4.1
   thioredoxin + UDP <=> thioredoxin disulfide + H2O + dUDP  (intracellular)
   Genes: PFREUD_13010
   KEGG R02018

31. ATP:dUDP phosphotransferase (MNXR55763_i), EC 2.7.4.6
   H(+) + ATP + dUDP <=> dUTP(3-) + ADP  (intracellular)
   Genes: PFREUD_08360
   KEGG R02331

32. NADPH:oxidized-thioredoxin oxidoreductase (MNXR5117_i), EC 1.6.4.5, 1.8.1.9
   H(+) + thioredoxin disulfide + NADPH <=> thioredoxin + NADP(+)  (intracellular)
   Genes: PFREUD_24100
   KEGG R02016

33. 2'-Deoxycytidine diphosphate:oxidized-thioredoxin 2'-oxidoreductase (MNXR55890_i), EC 1.17.4.1
   thioredoxin + CDP <=> thioredoxin disulfide + H2O + dCDP  (intracellular)
   Genes: PFREUD_13010
   KEGG R02024

34. ATP:dCMP phosphotransferase (MNXR55188_i), EC 2.7.4.14, 2.7.4.25, 2.7.4.-
   dCDP + ADP <=> dCMP(2-) + ATP  (intracellular)
   Genes: PFREUD_11270
   KEGG R01665

35. dCDP nucleotidohydrolase (MNXR55753_i), EC 3.6.1.12, 3.6.1.15, 3.6.1.19, 3.6.1.6, 3.6.1.9
   H2O + dCDP <=> H(+) + dCMP(2-) + phosphate  (intracellular)
   Genes: PFREUD_11270
   KEGG R01667